eciSM966_batch (ecModels, model): Ubiquinone and other terpenoid-quinone biosynthesis
Organism: an organism that the file does not name
26 reactions and 11 genes.

- 2-hexaprenyl-6-methoxyphenol [mitochondrion] + oxygen [mitochondrion] + 1.4029e-05 prot_W0T2F2 [cytoplasm] → 2-hexaprenyl-6-methoxy-1,4-benzoquinone [mitochondrion] + H2O [mitochondrion]. 2-hexaprenyl-6-methoxyphenol[m]+oxygen[m]=> 2-hexaprenyl-6-methoxy-1,4-benzoquinone[m]+H2O[m] (No1), encoded by COQ6 [KLMA_10125].
- 2-hexaprenyl-6-methoxy-3-methyl-1,4-benzoquinone [mitochondrion] + H+ [mitochondrion] + NADPH [mitochondrion] + oxygen [mitochondrion] + 0.00022222 prot_W0T8B8 [cytoplasm] → 2-hexaprenyl-5-hydroxy-6-methoxy-3-methyl-1,4-benzoquinone [mitochondrion] + H2O [mitochondrion] + NADP(+) [mitochondrion]. 2-hexaprenyl-6-methoxy-3-methyl-1,4-benzoquinone[m]+H+[m]+NADPH[m]+oxygen[m]=> 2-hexaprenyl-5-hydroxy-6-methoxy-3-methyl-1,4-benzoquinone[m]+H2O[m]+NADP(+)[m] (No1), encoded by COQ7 [KLMA_20608].
- 4-hydroxybenzoate [mitochondrion] + hexaprenyl diphosphate [mitochondrion] + 0.036619 prot_W0T503 [cytoplasm] → 3-hexaprenyl-4-hydroxybenzoic acid [mitochondrion] + diphosphate [mitochondrion] + 2 H+ [mitochondrion]. 4-hydroxybenzoate[m]+hexaprenyl diphosphate[m]=>3-hexaprenyl-4-hydroxybenzoic acid[m]+diphosphate[m] (No1), encoded by COQ2 [KLMA_20244].
- 4-hydroxybenzoate [mitochondrion] + nonaprenyl diphosphate [mitochondrion] + 0.036619 prot_W0T503 [cytoplasm] → diphosphate [mitochondrion] + 2 H+ [mitochondrion] + nonaprenyl 4-hydroxybenzoate [mitochondrion]. solanesyl-diphosphate:4-hydroxybenzoate nonaprenyltransferase (No1), encoded by COQ2 [KLMA_20244].
- 4-hydroxybenzoate [mitochondrion] + all-trans-polyprenyl diphosphate [mitochondrion] + 0.036619 prot_W0T503 [cytoplasm] → 4-hydroxy-3-polyprenylbenzoate [mitochondrion] + diphosphate [mitochondrion] + 2 H+ [mitochondrion]. 4-hydroxybenzoate[m]+all-trans-polyprenyl diphosphate[m] => 4-hydroxy-3-polyprenylbenzoate[m]+diphosphate[m] (No1), encoded by COQ2 [KLMA_20244].
- H+ + menaquinone + NADH → menaquinol + NAD in the mitochondrion. H+[m]+menaquinone[m]+NADH[m]<=>menaquinol[m]+NAD[m] (EC 1.6.5.2), encoded by KLMA_10429 or NDE1 [KLMA_10695] or NDI1 [KLMA_10279].
- menaquinol + NAD → H+ + menaquinone + NADH in the mitochondrion. H+[m]+menaquinone[m]+NADH[m]<=>menaquinol[m]+NAD[m] (reversible) (EC 1.6.5.2), encoded by KLMA_10429 or NDE1 [KLMA_10695] or NDI1 [KLMA_10279].
- H+ + NADH + phylloquinone → NAD + phylloquinol in the mitochondrion. H+[m]+NADH[m]+phylloquinone[m]<=>NAD[m]+phylloquinol[m] (EC 1.6.5.-), encoded by KLMA_10429 or NDE1 [KLMA_10695] or NDI1 [KLMA_10279].
- NAD + phylloquinol → H+ + NADH + phylloquinone in the mitochondrion. H+[m]+NADH[m]+phylloquinone[m]<=>NAD[m]+phylloquinol[m] (reversible) (EC 1.6.5.-), encoded by KLMA_10429 or NDE1 [KLMA_10695] or NDI1 [KLMA_10279].
- 2-oxoglutarate + L-tyrosine → pmet_r_1040 in the cytoplasm. L-tyrosine:2-oxoglutarate aminotransferase (arm), encoded by AAT1 [KLMA_20153] or AAT2 [KLMA_40083] or ARO8 [KLMA_20259] or ARO8 [KLMA_50151].
- 8.6266e-07 prot_W0T718 + pmet_r_1040 → 3-(4-hydroxyphenyl)pyruvate + L-glutamate in the cytoplasm. L-tyrosine:2-oxoglutarate aminotransferase (No1), encoded by AAT1 [KLMA_20153].
- 3-(4-hydroxyphenyl)pyruvate + L-glutamate → pmet_r_1040_REV in the cytoplasm. L-tyrosine:2-oxoglutarate aminotransferase (reversible) (arm), encoded by AAT1 [KLMA_20153] or AAT2 [KLMA_40083] or ARO8 [KLMA_20259] or ARO8 [KLMA_50151].
- 4.1459e-07 prot_W0T718 + pmet_r_1040_REV → 2-oxoglutarate + L-tyrosine in the cytoplasm. L-tyrosine:2-oxoglutarate aminotransferase (reversible) (No1), encoded by AAT1 [KLMA_20153].
- 4.1459e-07 prot_W0T8Z5 + pmet_r_1040_REV → 2-oxoglutarate + L-tyrosine in the cytoplasm. L-tyrosine:2-oxoglutarate aminotransferase (reversible) (No2), encoded by AAT2 [KLMA_40083].
- 2.3148e-07 prot_W0T517 + pmet_r_1040_REV → 2-oxoglutarate + L-tyrosine in the cytoplasm. L-tyrosine:2-oxoglutarate aminotransferase (reversible) (No3), encoded by ARO8 [KLMA_20259].
- 4.1459e-07 prot_W0TBP5 + pmet_r_1040_REV → 2-oxoglutarate + L-tyrosine in the cytoplasm. L-tyrosine:2-oxoglutarate aminotransferase (reversible) (No4), encoded by ARO8 [KLMA_50151].
- 8.6266e-07 prot_W0T8Z5 + pmet_r_1040 → 3-(4-hydroxyphenyl)pyruvate + L-glutamate in the cytoplasm. L-tyrosine:2-oxoglutarate aminotransferase (No2), encoded by AAT2 [KLMA_40083].
- 5.5556e-07 prot_W0T517 + pmet_r_1040 → 3-(4-hydroxyphenyl)pyruvate + L-glutamate in the cytoplasm. L-tyrosine:2-oxoglutarate aminotransferase (No3), encoded by ARO8 [KLMA_20259].
- 5.5556e-07 prot_W0TBP5 + pmet_r_1040 → 3-(4-hydroxyphenyl)pyruvate + L-glutamate in the cytoplasm. L-tyrosine:2-oxoglutarate aminotransferase (No4), encoded by ARO8 [KLMA_50151].
- 2-polyprenyl-6-hydroxyphenol [mitochondrion] + S-adenosyl-L-methionine [mitochondrion] + 3.9683e-05 prot_W0T302 [cytoplasm] → 2-polyprenyl-6-methoxyphenol [mitochondrion] + H+ [mitochondrion] + S-adenosyl-L-homocysteine [mitochondrion]. 2-polyprenyl-6-hydroxyphenol[m]+S-adenosyl-L-methionine[m]<=>2-polyprenyl-6-methoxyphenol[m]+S-adenosyl-L-homocysteine[m] (No1), encoded by COQ3 [KLMA_10163].
- 2-polyprenyl-6-methoxyphenol [mitochondrion] + H+ [mitochondrion] + S-adenosyl-L-homocysteine [mitochondrion] + 0.0011111 prot_W0T302 [cytoplasm] → 2-polyprenyl-6-hydroxyphenol [mitochondrion] + S-adenosyl-L-methionine [mitochondrion]. 2-polyprenyl-6-hydroxyphenol[m]+S-adenosyl-L-methionine[m]<=>2-polyprenyl-6-methoxyphenol[m]+S-adenosyl-L-homocysteine[m] (reversible) (No1), encoded by COQ3 [KLMA_10163].
- 3-polyprenyl-4,5-dihydroxybenzoate [mitochondrion] + S-adenosyl-L-methionine [mitochondrion] + 3.9683e-05 prot_W0T302 [cytoplasm] → 3-polyprenyl-4-hydroxy-5-methoxybenzoate [mitochondrion] + H+ [mitochondrion] + S-adenosyl-L-homocysteine [mitochondrion]. 3-polyprenyl-4,5-dihydroxybenzoate[m]+S-adenosyl-L-methionine[m] => 3-polyprenyl-4-hydroxy-5-methoxybenzoate[m]+S-adenosyl-L-homocysteine[m] (No1), encoded by COQ3 [KLMA_10163].
- 2-polyprenyl-6-methoxy-1,4-benzoquinone [mitochondrion] + S-adenosyl-L-methionine [mitochondrion] + 3.9683e-05 prot_W0T570 [cytoplasm] → 2-polyprenyl-3-methyl-6-methoxy-1,4-benzoquinone [mitochondrion] + H+ [mitochondrion] + S-adenosyl-L-homocysteine [mitochondrion]. 2-polyprenyl-6-methoxy-1,4-benzoquinone[m]+S-adenosyl-L-methionine[m] => 2-polyprenyl-3-methyl-6-methoxy-1,4-benzoquinone[m]+S-adenosyl-L-homocysteine[m] (No1), encoded by COQ5 [KLMA_10581].
- 2-polyprenyl-3-methyl-6-methoxy-1,4-benzoquinone [mitochondrion] + H+ [mitochondrion] + NADPH [mitochondrion] + oxygen [mitochondrion] + 0.00022222 prot_W0T8B8 [cytoplasm] → 2-polyprenyl-3-methyl-5-hydroxy-6-methoxy-1,4-benzoquinone [mitochondrion] + H2O [mitochondrion] + NADP(+) [mitochondrion]. 2-polyprenyl-3-methyl-6-methoxy-1,4-benzoquinone[m]+H+[m]+NADPH[m]+oxygen[m] => 2-polyprenyl-3-methyl-5-hydroxy-6-methoxy-1,4-benzoquinone[m]+H2O[m]+NADP(+)[m] (No1), encoded by COQ7 [KLMA_20608].
- 2-polyprenyl-3-methyl-5-hydroxy-6-methoxy-1,4-benzoquinone [mitochondrion] + S-adenosyl-L-methionine [mitochondrion] + 3.9683e-05 prot_W0T302 [cytoplasm] → S-adenosyl-L-homocysteine [mitochondrion] + ubiquinone-6 [mitochondrion]. 2-polyprenyl-3-methyl-5-hydroxy-6-methoxy-1,4-benzoquinone[m]+S-adenosyl-L-methionine[m] => S-adenosyl-L-homocysteine[m]+ubiquinone-6[m] (No1), encoded by COQ3 [KLMA_10163].
- 2-polyprenyl-6-methoxyphenol [mitochondrion] + oxygen [mitochondrion] + 1.4029e-05 prot_W0T2F2 [cytoplasm] → 2-polyprenyl-6-methoxy-1,4-benzoquinone [mitochondrion] + H2O [mitochondrion]. 2-polyprenyl-6-methoxyphenol[m]+oxygen[m] => 2-polyprenyl-6-methoxy-1,4-benzoquinone[m]+H2O[m] (No1), encoded by COQ6 [KLMA_10125].